# Tyrosine metabolism - Limnohabitans sp. TEGF004
KEGG pathway limt00350
Organism: Limnohabitans sp. TEGF004 (Prokaryotes > Bacteria > Betaproteobacteria > Limnohabitans)
Projected from a reference pathway through KEGG orthologs, so not all of it need apply to this organism.
Only part of this genome's gene assignments is listed here.
Class: Metabolism > Amino acid metabolism

Homoprotocatechuate degradation, homoprotocatechuate => 2-oxohept-3-enedioate (module M00533, partly present):
1) 3,4-Dihydroxyphenylacetate <=> 2-Hydroxy-5-carboxymethylmuconate semialdehyde. 3,4-Dihydroxyphenylacetate + Oxygen <=> 2-Hydroxy-5-carboxymethylmuconate semialdehyde (R03303, EC 1.13.11.15). Catalysed by 3,4-dihydroxyphenylacetate 2,3-dioxygenase: hpcB (LTEGF4_16250).
2) 2-Hydroxy-5-carboxymethylmuconate semialdehyde <=> 5-Carboxymethyl-2-hydroxymuconate. 2-Hydroxy-5-carboxymethylmuconate semialdehyde + NAD+ + H2O <=> 5-Carboxymethyl-2-hydroxymuconate + NADH + H+ (R04418, EC 1.2.1.60). Catalysed by 5-carboxymethyl-2-hydroxymuconic-semialdehyde dehydrogenase: hpaE (LTEGF4_16260).
3) 5-Carboxymethyl-2-hydroxymuconate <=> 5-Carboxy-2-oxohept-3-enedioate (R04379, EC 5.3.3.10). Catalysed by 5-carboxymethyl-2-hydroxymuconate isomerase: hpaF_1 (LTEGF4_00560), hpaF_2 (LTEGF4_16240).
4) 5-Carboxy-2-oxohept-3-enedioate => 2-Hydroxyhepta-2,4-dienedioate. Reaction R04380.
5) 2-Hydroxyhepta-2,4-dienedioate <=> 2-Oxohept-3-enedioate. Reaction R04134.

Further reactions:
- L-Tyrosine <=> 3-(4-Hydroxyphenyl)pyruvate. L-Tyrosine + 2-Oxoglutarate <=> 3-(4-Hydroxyphenyl)pyruvate + L-Glutamate (R00734, EC 2.6.1.57, 2.6.1.9). Catalysed by histidinol-phosphate aminotransferase: hisC2 (LTEGF4_22340); aromatic-amino-acid transaminase: tyrB-2 (LTEGF4_09300).
- 3-(4-Hydroxyphenyl)pyruvate => Homogentisate. 3-(4-Hydroxyphenyl)pyruvate + Oxygen <=> Homogentisate + CO2 (R02521, EC 1.13.11.27). Catalysed by 4-hydroxyphenylpyruvate dioxygenase: hppD (LTEGF4_09750).
- 2-Hydroxyhepta-2,4-dienedioate => 2,4-Dihydroxyhept-2-enedioate. 2-Hydroxyhepta-2,4-dienedioate + H2O <=> 2,4-Dihydroxyhept-2-enedioate (R06897, EC 4.2.1.-). Catalysed by 2-oxo-hept-3-ene-1,7-dioate hydratase: hpcG (LTEGF4_16230).
- 2,4-Dihydroxyhept-2-enedioate => Succinate semialdehyde. Succinate semialdehyde + Pyruvate <=> 2,4-Dihydroxyhept-2-enedioate (R01647, EC 4.1.2.52). Catalysed by 4-hydroxy-2-oxoheptanedioate aldolase: hpcH (LTEGF4_16070), hpaI (LTEGF4_16220).
- Succinate semialdehyde => Succinate. Succinate semialdehyde + NAD+ + H2O <=> Succinate + NADH + H+ (R00713, EC 1.2.1.16). Catalysed by succinate-semialdehyde dehydrogenase / glutarate-semialdehyde dehydrogenase: gabG (LTEGF4_08100), blcA (LTEGF4_16210).
- Succinate semialdehyde => Succinate. Succinate semialdehyde + NADP+ + H2O <=> Succinate + NADPH + H+ (R00714, EC 1.2.1.16, 1.2.1.79). Catalysed by succinate-semialdehyde dehydrogenase / glutarate-semialdehyde dehydrogenase: gabG, blcA.
- 2-Oxohept-3-enedioate => 2,4-Dihydroxyhept-2-enedioate. 2-Oxohept-3-enedioate + H2O <=> 2,4-Dihydroxyhept-2-enedioate (R04132, EC 4.2.1.-). Catalysed by 2-oxo-hept-3-ene-1,7-dioate hydratase: hpcG.
